One subsystem of HS (PaulineGHG/aucomana), a genome-scale metabolic model of an organism or community that the file does not name: 8 reactions and 12 genes.

reaction | equation | compartment | EC | gene rule | PMID
5,10-methenyltetrahydrofolate synthetase | a (6S)-5-formyltetrahydrofolate + ATP => a 5,10-methenyltetrahydrofolate + ADP + phosphate | cytosol | - | EcHS_A3070 | -
methylenetetrahydrofolate dehydrogenase/methenyltetrahydrofolate cyclohydrolase | a 5,10-methenyltetrahydrofolate + H2O <=> an N10-formyltetrahydrofolate + H+ | cytosol | - | EcHS_A0603 | -
methylenetetrahydrofolate dehydrogenase/methenyltetrahydrofolate cyclohydrolase | a 5,10-methylenetetrahydrofolate + NADP+ <=> a 5,10-methenyltetrahydrofolate + NADPH | cytosol | - | EcHS_A0603 | -
methionine synthase | L-homocysteine + a 5-methyltetrahydrofolate => L-methionine + a tetrahydrofolate | cytosol | - | (EcHS_A4255) or (EcHS_A4052) | -
glycine cleavage system H protein | glycine + a tetrahydrofolate + NAD+ <=> a 5,10-methylenetetrahydrofolate + ammonium + CO2 + NADH | cytosol | - | (EcHS_A3062) or (EcHS_A3064) or (EcHS_A3063) | -
serine hydroxymethyltransferase | L-serine + a tetrahydrofolate <=> a 5,10-methylenetetrahydrofolate + glycine + H2O | cytosol | - | EcHS_A2704 | -
thymidylate synthase | a 5,10-methylenetetrahydrofolate + dUMP => dTMP + a 7,8-dihydrofolate | cytosol | - | (EcHS_A2973) or (EcHS_A4071) | -
dihydrofolate reductase | a 7,8-dihydrofolate + NADPH + H+ => a tetrahydrofolate + NADP+ | cytosol | - | (EcHS_A0054) or (EcHS_A1681) | -

Genes: EcHS_A3070, EcHS_A0054, EcHS_A1681, EcHS_A3062, EcHS_A3064, EcHS_A3063, EcHS_A2704, EcHS_A4255, EcHS_A4052, EcHS_A0603, EcHS_A2973, EcHS_A4071

Subsystem: N10-formyl-tetrahydrofolate biosynthesis